One subsystem of F_prausnitzii_A2165 (cumbof/muODE), a genome-scale metabolic model of an organism or community that the file does not name: 48 reactions and 3 genes.

reaction | equation | compartment | EC | gene rule | PMID
Succinyl-CoA:acetyl-CoA C-acyltransferase | CoA + 3-Oxoadipyl-CoA -> Acetyl-CoA + Succinyl-CoA | cytosol | 2.3.1.16, 2.3.1.9 | CP022479_1_355 | -
Acetyl-CoA:acetyl-CoA C-acetyltransferase | 2 Acetyl-CoA <-> CoA + Acetoacetyl-CoA | cytosol | 2.3.1.16, 2.3.1.9 | CP022479_1_355 | -
(S)-3-Hydroxybutanoyl-CoA:NAD+ oxidoreductase | NAD + (S)-3-Hydroxybutyryl-CoA <-> H+ + NADH + Acetoacetyl-CoA | cytosol | 1.1.1.35 | CP022479_1_353 | -
(R)-3-Hydroxybutanoyl-CoA:NADP+ oxidoreductase | H+ + NADPH + Acetoacetyl-CoA -> NADP + (R)-3-Hydroxybutanoyl-CoA | cytosol | 1.1.1.36 | CP022479_1_2164 | -
(S)-3-Hydroxybutanoyl-CoA:NADP+ oxidoreductase | 2 H+ + NADPH + Acetoacetyl-CoA -> NADP + 3-Hydroxybutanoyl-CoA | cytosol | 1.1.1.157 | CP022479_1_2164 or CP022479_1_353 | -
3_Hydroxybutyryl_CoA_reductase | NAD + M_3_Hydroxybutyryl_CoA <-> 2 H+ + NADH + Acetoacetyl-CoA | cytosol | 1.1.1.36 | CP022479_1_2164 | -
acetyl-CoA:propanoyl-CoA 2-C-acetyltransferase | Acetyl-CoA + Propionyl-CoA <-> CoA + 2-Methylacetoacetyl-CoA | cytosol | 2.3.1.16, 2.3.1.9 | CP022479_1_355 | -
butanoyl-CoA:acetyl-CoA C-butanoyltransferase | Acetyl-CoA + Butyryl-CoA <-> CoA + 3-Oxohexanoyl-CoA | cytosol | 2.3.1.16, 2.3.1.9 | CP022479_1_355 | -
(S)-Hydroxyhexanoyl-CoA:NAD+ oxidoreductase | NAD + (S)-Hydroxyhexanoyl-CoA <-> H+ + NADH + 3-Oxohexanoyl-CoA | cytosol | 1.1.1.35 | CP022479_1_353 | -
(3R)-3-Hydroxyacyl-CoA:NADP+ oxidoreductase | H+ + NADPH + 3-Oxohexanoyl-CoA <-> NADP + (R)-Hydroxyhexanoyl-CoA | cytosol | 1.1.1.36 | CP022479_1_2164 | -
Octanoyl-CoA:acetyl-CoA C-acyltransferase | Acetyl-CoA + Octanoyl-CoA <-> CoA + 3-Oxodecanoyl-CoA | cytosol | 2.3.1.16, 2.3.1.9 | CP022479_1_355 | -
(S)-Hydroxydecanoyl-CoA:NAD+ oxidoreductase | NAD + (S)-Hydroxydecanoyl-CoA <-> H+ + NADH + 3-Oxodecanoyl-CoA | cytosol | 1.1.1.35 | CP022479_1_353 | -
(3R)-3-Hydroxyacyl-CoA:NADP+ oxidoreductase | H+ + NADPH + 3-Oxodecanoyl-CoA <-> NADP + (R)-Hydroxydecanoyl-CoA | cytosol | 1.1.1.36 | CP022479_1_2164 | -
myristoyl-CoA:acetylCoA C-myristoyltransferase | Acetyl-CoA + Myristoyl-CoA <-> CoA + 3-Oxopalmitoyl-CoA | cytosol | 2.3.1.16, 2.3.1.9 | CP022479_1_355 | -
(S)-3-Hydroxyhexadecanoyl-CoA:NAD+ oxidoreductase | NAD + (S)-3-Hydroxyhexadecanoyl-CoA <-> H+ + NADH + 3-Oxopalmitoyl-CoA | cytosol | 1.1.1.35 | CP022479_1_353 | -
Decanoyl-CoA:acetyl-CoA C-acyltransferase | Acetyl-CoA + Decanoyl-CoA <-> CoA + 3-Oxododecanoyl-CoA | cytosol | 2.3.1.16, 2.3.1.9 | CP022479_1_355 | -
(S)-3-Hydroxydodecanoyl-CoA:NAD+ oxidoreductase | NAD + (S)-3-Hydroxydodecanoyl-CoA <-> H+ + NADH + 3-Oxododecanoyl-CoA | cytosol | 1.1.1.35 | CP022479_1_353 | -
(R)-Hydroxyacyl-CoA:NADP oxidoreductase | H+ + NADPH + 3-Oxododecanoyl-CoA <-> NADP + (R)-3-Hydroxydodecanoyl-CoA | cytosol | 1.1.1.36 | CP022479_1_2164 | -
Hexanoyl-CoA:acetyl-CoA C-acyltransferase | Acetyl-CoA + Hexanoyl-CoA <-> CoA + 3-Oxooctanoyl-CoA | cytosol | 2.3.1.16, 2.3.1.9 | CP022479_1_355 | -
(S)-Hydroxyoctanoyl-CoA:NAD+ oxidoreductase | NAD + (S)-Hydroxyoctanoyl-CoA <-> H+ + NADH + 3-Oxooctanoyl-CoA | cytosol | 1.1.1.35 | CP022479_1_353 | -
(3R)-3-Hydroxyacyl-CoA:NADP+ oxidoreductase | H+ + NADPH + 3-Oxooctanoyl-CoA <-> NADP + (R)-Hydroxyoctanoyl-CoA | cytosol | 1.1.1.36 | CP022479_1_2164 | -
rxn03796 | CoA + Benzoyl acetyl-CoA <-> H+ + Acetyl-CoA + Benzoyl-CoA | cytosol | 2.3.1.16, 2.3.1.9 | CP022479_1_355 | -
Acyl-CoA:acetyl-CoA C-acyltransferase | Acetyl-CoA + Acyl-CoA <-> CoA + 3-Oxoacyl-CoA | cytosol | 2.3.1.16, 2.3.1.9 | CP022479_1_355 | -
(3S)-3-Hydroxyacyl-CoA:NAD+ oxidoreductase | NAD + (S)-3-Hydroxyacyl-CoA <-> H+ + NADH + 3-Oxoacyl-CoA | cytosol | 1.1.1.35 | CP022479_1_353 | -
(3R)-3-Hydroxyacyl-CoA:NADP+ oxidoreductase | NADP + (R)-3-Hydroxyacyl-CoA <-> H+ + NADPH + 3-Oxoacyl-CoA | cytosol | 1.1.1.36 | - | -
Lauroyl-CoA:acetyl-CoA C-acyltransferase | Acetyl-CoA + Lauroyl-CoA <-> CoA + 3-Oxotetradecanoyl-CoA | cytosol | 2.3.1.16, 2.3.1.9 | CP022479_1_355 | -
(S)-3-Hydroxytetradecanoyl-CoA:NAD+ oxidoreductase | H+ + NADH + 3-Oxotetradecanoyl-CoA -> NAD + (S)-3-Hydroxytetradecanoyl-CoA | cytosol | 1.1.1.35 | CP022479_1_353 | -
(3R)-3-Hydroxyacyl-CoA:NADP+ oxidoreductase | H+ + NADPH + 3-Oxotetradecanoyl-CoA <-> NADP + (R)-3-hydroxytetradecanoyl-coa | cytosol | 1.1.1.36 | CP022479_1_2164 | -
rxn07681 | Acetyl-CoA + OPC6-CoA <-> CoA + 3-Oxo-OPC8-CoA | cytosol | 2.3.1.16, 2.3.1.9 | CP022479_1_355 | -
rxn07680 | NAD + 3-Hydroxy-OPC8-CoA <-> H+ + NADH + 3-Oxo-OPC8-CoA | cytosol | 1.1.1.35 | CP022479_1_353 | -
rxn07685 | Acetyl-CoA + OPC4-CoA <-> CoA + 3-Oxo-OPC6-CoA | cytosol | 2.3.1.16, 2.3.1.9 | CP022479_1_355 | -
rxn07684 | NAD + 3-Hydroxy-OPC6-CoA <-> H+ + NADH + 3-Oxo-OPC6-CoA | cytosol | 1.1.1.35 | CP022479_1_353 | -
rxn07689 | Acetyl-CoA + (+)-7-Isojasmonic acid CoA <-> CoA + 3-Oxo-OPC4-CoA | cytosol | 2.3.1.16, 2.3.1.9 | CP022479_1_355 | -
rxn07688 | NAD + 3-Hydroxy-OPC4-CoA <-> H+ + NADH + 3-Oxo-OPC4-CoA | cytosol | 1.1.1.35 | CP022479_1_353 | -
rxn07727 | Acetyl-CoA + (4Z,7Z,10Z,13Z,16Z,19Z)-Docosahexaenoyl-CoA <-> CoA + (6Z,9Z,12Z,15Z,18Z,21Z)-3-Oxotetracosahexa-6,9,12,15,18,21-enoyl-CoA | cytosol | 2.3.1.16, 2.3.1.9 | CP022479_1_355 | -
rxn07743 | Acetyl-CoA + (4Z,7Z,10Z,13Z,16Z)-Docosapentaenoyl-CoA <-> CoA + (6Z,9Z,12Z,15Z,18Z)-3-Oxotetracosapenta-6,9,12,15,18-enoyl-CoA | cytosol | 2.3.1.16, 2.3.1.9 | CP022479_1_355 | -
7-methyl-3-oxo-6-octenoyl-CoA:acetyl-CoA C-acyltransferase | CoA + 7-Methyl-3-oxo-6-octenoyl-CoA <-> Acetyl-CoA + 5-Methylhex-4-enoyl-CoA | cytosol | 2.3.1.16, 2.3.1.9 | CP022479_1_355 | -
3-methylcrotonyl-CoA:acetyl-CoA C-acyltransferase | CoA + 5-Methyl-3-oxo-4-hexenoyl-CoA <-> H+ + Acetyl-CoA + Dimethylacryloyl-CoA | cytosol | 2.3.1.16, 2.3.1.9 | CP022479_1_355 | -
3alpha,7alpha,24-trihydroxy-5beta-cholestanoyl-CoA:NAD+ oxidoreductase | NAD + 3alpha,7alpha,24-Trihydroxy-5beta-cholestanoyl-CoA <-> H+ + NADH + 3alpha,7alpha-Dihydroxy-5beta-24-oxocholestanoyl-CoA | cytosol | 1.1.1.35 | CP022479_1_353 | -
acetyl-CoA C-acyltransferase, putative / 3-ketoacyl-CoA thiolase, putative | CoA + 3alpha,7alpha-Dihydroxy-5beta-24-oxocholestanoyl-CoA -> Propionyl-CoA + Chenodeoxyglycocholoyl-CoA | cytosol | 2.3.1.16, 2.3.1.9 | CP022479_1_355 | -
3alpha,7alpha,12alpha,24-tetrahydroxy-5beta-cholestanoyl-CoA:NAD+ oxidoreductase | NAD + 3alpha,7alpha,12alpha,24-Tetrahydroxy-5beta-cholestanoyl-CoA <-> H+ + NADH + 3alpha,7alpha,12alpha-Trihydroxy-5beta-24-oxocholestanoyl-CoA | cytosol | 1.1.1.35 | CP022479_1_353 | -
3alpha,7alpha,12alpha,24-tetrahydroxy-5beta-cholestanoyl-CoA:NAD+ oxidoreductase | NAD + (24R,25R)-3alpha,7alpha,12alpha,24-Tetrahydroxy-5beta-cholestan-26- oyl-CoA <-> H+ + NADH + 3alpha,7alpha,12alpha-Trihydroxy-5beta-24-oxocholestanoyl-CoA | cytosol | 1.1.1.35 | CP022479_1_353 | -
(3S)-3-Hydroxyacyl-CoA:NAD+ oxidoreductase | NAD + (Hydroxymethylphenyl)succinyl-CoA <-> H+ + NADH + Benzoylsuccinyl-CoA | cytosol | 1.1.1.35 | CP022479_1_353 | -
(S)-3-hydroxyacyl-CoA:NAD+ oxidoreductase | H+ + NADH + 3-Oxoadipyl-CoA -> NAD + (3S)-3-Hydroxyadipyl-CoA | cytosol | 1.1.1.35 | CP022479_1_353 | -
3-hydroxy-5-methylhex-4-enoyl-CoA:NAD+ oxidoreductase | NAD + 3-Hydroxy-5-methylhex-4-enoyl-CoA <-> H+ + NADH + 5-Methyl-3-oxo-4-hexenoyl-CoA | cytosol | 1.1.1.35 | CP022479_1_353 | -
3-hydroxyacyl-CoA dehydrogenase (3-oxooctadecanoyl-CoA) | NAD + (S)-3-Hydroxyoctadecanoyl-CoA -> H+ + NADH + 3-Oxostearoyl-CoA | cytosol | 1.1.1.35 | CP022479_1_353 | -
3-ketoacyl-CoA thiolase | CoA + 3-Oxostearoyl-CoA -> H+ + Acetyl-CoA + Palmitoyl-CoA | cytosol | 2.3.1.16, 2.3.1.9 | CP022479_1_355 | -
3-Hydroxy-2-methylpropanoate:NAD+ oxidoreductase | NAD + (2R)-3-hydroxy-2-methylpropanoate <-> H+ + NADH + (2S)-2-methyl-3-oxopropanoate | cytosol | 1.1.1.35 | CP022479_1_353 | -

Subsystem: (R)- and (S)-3-hydroxybutanoate biosynthesis (engineered)